The Consensus Genome-Scale Metabolic Model of Yeast (vttresearch/Comp2GPR): C5-branched dibasic acid metabolism
Organism: Saccharomyces cerevisiae S288C
5 reactions and 4 genes.

reaction | equation | compartment | EC | gene rule | PMID
itaconate-CoA ligase (ADP-forming) | ATP + coenzyme A + itaconate ⇌ ADP + itaconyl-CoA + phosphate | mitochondrion | 6.2.1.5 | LSC2 [YGR244C] and LSC1 [YOR142W] | 9874242
spontaneous cis-aconitate(3-) to trans-aconitate | cis-aconitate ⇌ trans-aconitate | mitochondrion | - | - | 11329290
spontaneous cis-aconitate(3-) to trans-aconitate | cis-aconitate ⇌ trans-aconitate | cytoplasm | - | - | 11329290
trans-aconitate 3-methyltransferase | S-adenosyl-L-methionine + trans-aconitate → (2E)-3-(methoxycarbonyl)pent-2-enedioic acid + S-adenosyl-L-homocysteine | cytoplasm | 2.1.1.145 | TMT1 [YER175C] | 15147181
4-hydroxy-4-methyl-2-oxoglutarate pyruvate-lyase (pyruvate-forming) | 4-hydroxy-4-methyl-2-oxoglutarate ⇌ 2 pyruvate | cytoplasm | 4.1.3.17, 4.1.1.3 | YER010C | -

Genes: LSC2, LSC1, TMT1, YER010C